Other in Komagataella phaffii GS115
Subsystem of P. pastoris model iMT1026 v3 (Ampholyt/ppa-yli-comparison), a genome-scale metabolic model of Komagataella phaffii GS115. It holds 10 reactions and 14 genes.

reaction | equation | compartment | EC | gene rule | PMID
HCO3E: HCO3 equilibration reaction | H2O + CO2 <=> H+ + Bicarbonate | cytosol | 4.2.1.1 | - | -
HCO3Em: HCO3 equilibration reaction | H2O + CO2 <=> H+ + Bicarbonate | mitochondria | 4.2.1.1 | - | -
HCO3DH: Carbonate dehydratase | H+ + Bicarbonate <=> H2O + CO2 | mitochondria | 4.2.1.1 | PAS_chr4_0578 | -
HCO3En: HCO3 equilibrium reaction, nuclear | H2O + CO2 <=> H+ + Bicarbonate | nucleus | 4.2.1.1 | - | -
3SALACBOXL: 3-Sulfino-L-alanine carboxy-lyase | H+ + 3-Sulfino-L-alanine => CO2 + Hypotaurine | cytosol | 4.1.1.29 | PAS_chr3_0965 or PAS_chr2-1_0343 | -
LTA4H: Leukotriene A-4 hydrolase | H2O + Leukotriene A4 => Leukotriene B4 | cytosol | 3.3.2.6 | PAS_chr2-1_0487 | -
NARGNHOX: flavanone,2-oxoglutarate:oxygen oxidoreductase (3-hydroxylating) | 2-Oxoglutarate + Oxygen + 4',5,7-trihydroxyflavan-4-one => CO2 + Succinate + Dihydrokaempferol | cytosol | 1.14.11.9 | PAS_chr3_0366 | -
ARDENDR: cis-3,4-leucopelargonidin:NADP+ 4-oxidoreductase | H+ + NADPH + Dihydrokaempferol => NADP + cis-3,4-Leucopelargonidin | cytosol | 1.1.1.219 | PAS_chr3_0014 or PAS_chr3_0446 or PAS_chr3_0447 or PAS_chr3_0448 or PAS_chr3_0449 or PAS_chr4_0336 | -
TAUDO: Taurine dioxygenase | 2-Oxoglutarate + Oxygen + Taurine => H+ + CO2 + Succinate + Sulfite + Aminoacetaldehyde | cytosol | 1.14.11.17 | PAS_chr2-1_0014 or PAS_chr2-1_0198 or PAS_c034_0014 | -
SO3FDXRD: Hydrogen-sulfide:ferredoxin oxidoreductase | 8 H+ + 6 Reduced ferredoxin + Sulfite => 3 H2O + 6 Oxidized ferredoxin + Hydrogen sulfide | cytosol | 1.8.7.1 | - | -